Pathway: One carbon pool by folate - Hydrogenophaga sp. ANAO-22
KEGG pathway hyda00670
Organism: Hydrogenophaga sp. ANAO-22 (Prokaryotes > Bacteria > Betaproteobacteria > Hydrogenophaga)
Genes are placed on KEGG's reference pathway by orthology. The organism may not use every step.
Class: Metabolism > Metabolism of cofactors and vitamins

## C1-unit interconversion, prokaryotes (module M00140, partly present)
(1) Tetrahydrofolate <=> 5,10-Methylenetetrahydrofolate. 5,10-Methylenetetrahydrofolate + Glycine + H2O <=> Tetrahydrofolate + L-Serine (R00945, EC 2.1.2.1). Catalysed by glycine hydroxymethyltransferase: glyA (ABSY19_02795).
(2) 5,10-Methylenetetrahydrofolate <=> 5,10-Methenyltetrahydrofolate. 5,10-Methylenetetrahydrofolate + NADP+ <=> 5,10-Methenyltetrahydrofolate + NADPH (R01220, EC 1.5.1.5). Catalysed by methylenetetrahydrofolate dehydrogenase (NADP+) / methenyltetrahydrofolate cyclohydrolase: folD (ABSY19_01595).
(3) 5,10-Methenyltetrahydrofolate <=> 10-Formyltetrahydrofolate. 5,10-Methenyltetrahydrofolate + H2O <=> 10-Formyltetrahydrofolate + H+ (R01655, EC 3.5.4.9). Catalysed by methylenetetrahydrofolate dehydrogenase (NADP+) / methenyltetrahydrofolate cyclohydrolase: folD.
(4) 10-Formyltetrahydrofolate <=> Tetrahydrofolate. Reaction R00943. No gene is listed for this step.

## Methionine degradation (module M00035, partly present)
(1) L-Methionine => S-Adenosyl-L-methionine. Orthophosphate + Diphosphate + S-Adenosyl-L-methionine <=> ATP + L-Methionine + H2O (R00177, EC 2.5.1.6). Catalysed by S-adenosylmethionine synthetase: metK (ABSY19_08915).
(2) S-Adenosyl-L-methionine => S-Adenosyl-L-homocysteine. S-Adenosyl-L-methionine + DNA cytosine <=> S-Adenosyl-L-homocysteine + 5-Methylcytosine in DNA (R04858, EC 2.1.1.37). Catalysed by DNA (cytosine-5)-methyltransferase 1: ABSY19_14560, ABSY19_20235, ABSY19_23520.
(3) S-Adenosyl-L-homocysteine => L-Homocysteine. S-Adenosyl-L-homocysteine + H2O <=> Adenosine + L-Homocysteine (R00192, EC 3.13.2.1). Catalysed by adenosylhomocysteinase: ahcY (ABSY19_10715).
(4) L-Serine + L-Homocysteine => L-Cystathionine. Reaction R01290. No gene is listed for this step.

## Further reactions
  5-Methyltetrahydrofolate <=> Tetrahydrofolate. 5-Methyltetrahydrofolate + L-Homocysteine <=> Tetrahydrofolate + L-Methionine (R00946, EC 2.1.1.13). Catalysed by 5-methyltetrahydrofolate--homocysteine methyltransferase: metH (ABSY19_13315), ABSY19_13440.
  Tetrahydrofolate <=> 5,10-Methylenetetrahydrofolate. [Protein]-S8-aminomethyldihydrolipoyllysine + Tetrahydrofolate <=> Dihydrolipoylprotein + 5,10-Methylenetetrahydrofolate + Ammonia (R04125, EC 2.1.2.10). Catalysed by glycine cleavage system T protein (aminomethyltransferase): gcvT (ABSY19_03100).
  5,10-Methylenetetrahydrofolate <=> Dihydrofolate. dUMP + 5,10-Methylenetetrahydrofolate <=> Dihydrofolate + dTMP (R02101, EC 2.1.1.45). Catalysed by thymidylate synthase: ABSY19_03395.
  Dihydrofolate <=> Tetrahydrofolate. Tetrahydrofolate + NAD+ <=> Dihydrofolate + NADH + H+ (R00936, EC 1.5.1.3). Catalysed by dihydrofolate reductase: ABSY19_03405.
  Dihydrofolate <=> Tetrahydrofolate. Tetrahydrofolate + NADP+ <=> Dihydrofolate + NADPH + H+ (R00939, EC 1.5.1.3). Catalysed by dihydrofolate reductase: ABSY19_03405.
  5,10-Methylenetetrahydrofolate => 5-Methyltetrahydrofolate. 5-Methyltetrahydrofolate + NAD+ <=> 5,10-Methylenetetrahydrofolate + NADH + H+ (R07168, EC 1.5.1.54). Catalysed by methylenetetrahydrofolate reductase (NADH): metF (ABSY19_10705).
  5,10-Methenyltetrahydrofolate => Folinic acid. Folinic acid <=> 5,10-Methenyltetrahydrofolate + H2O (R02300, EC 2.1.2.10). Catalysed by glycine cleavage system T protein (aminomethyltransferase): gcvT.
  Folinic acid => 5,10-Methenyltetrahydrofolate. ATP + Folinic acid + H+ <=> ADP + Orthophosphate + 5,10-Methenyltetrahydrofolate (R02301, EC 6.3.3.2). Catalysed by 5-formyltetrahydrofolate cyclo-ligase: ABSY19_10410.
  5,10-Methenyltetrahydrofolate => Tetrahydrofolate. 5'-Phosphoribosylglycinamide + 5,10-Methenyltetrahydrofolate + H2O <=> 5'-Phosphoribosyl-N-formylglycinamide + Tetrahydrofolate (R04326, EC 2.1.2.2). Catalysed by phosphoribosylglycinamide formyltransferase 1: purN (ABSY19_19900).
  10-Formyltetrahydrofolate => Tetrahydrofolate. 10-Formyltetrahydrofolate + H2O <=> Formate + Tetrahydrofolate (R00944, EC 3.5.1.10). Catalysed by formyltetrahydrofolate deformylase: purU (ABSY19_16550).
  10-Formyltetrahydrofolate <=> Tetrahydrofolate. 10-Formyltetrahydrofolate + 5'-Phosphoribosylglycinamide <=> Tetrahydrofolate + 5'-Phosphoribosyl-N-formylglycinamide (R04325, EC 2.1.2.2). Catalysed by phosphoribosylglycinamide formyltransferase 1: purN.
  10-Formyltetrahydrofolate <=> Tetrahydrofolate. 10-Formyltetrahydrofolate + 1-(5'-Phosphoribosyl)-5-amino-4-imidazolecarboxamide <=> Tetrahydrofolate + 1-(5'-Phosphoribosyl)-5-formamido-4-imidazolecarboxamide (R04560, EC 2.1.2.3). Catalysed by phosphoribosylaminoimidazolecarboxamide formyltransferase / IMP cyclohydrolase: purH (ABSY19_19120).
  Folate => Tetrahydrofolate. Tetrahydrofolate + 2 NAD+ <=> Folate + 2 NADH + 2 H+ (R00937, EC 1.5.1.3). Catalysed by dihydrofolate reductase: ABSY19_03405.
  Folate => Tetrahydrofolate. Tetrahydrofolate + 2 NADP+ <=> Folate + 2 NADPH + 2 H+ (R00940, EC 1.5.1.3). Catalysed by dihydrofolate reductase: ABSY19_03405.
  Folate <=> Dihydrofolate. Dihydrofolate + NAD+ <=> Folate + NADH + H+ (R02235, EC 1.5.1.3). Catalysed by dihydrofolate reductase: ABSY19_03405.
  Folate <=> Dihydrofolate. Dihydrofolate + NADP+ <=> Folate + NADPH + H+ (R02236, EC 1.5.1.3). Catalysed by dihydrofolate reductase: ABSY19_03405.

## Other genes on the map
  gcvP (ABSY19_03110): (GenBank) aminomethyl-transferring glycine dehydrogenase [K00281; EC 1.4.4.2]
  lpdA (ABSY19_01510): (GenBank) dihydrolipoyl dehydrogenase [K00382; EC 1.8.1.4]
  lpdA (ABSY19_01570): (GenBank) dihydrolipoyl dehydrogenase [K00382; EC 1.8.1.4]
  gcvH (ABSY19_03105): (GenBank) glycine cleavage system protein GcvH [K02437]
  ABSY19_03985: glycine cleavage system protein H [K02437]

## Modules complete in this genome
  Tetrahydrofolate biosynthesis, GTP => THF (M00126)
  Glycine cleavage system (M00621)
